1293598.4 (emmamglass/ProbioticsAndWomensHealth): Fructose and mannose metabolism
Organism: Lacticaseibacillus saniviri JCM 17471 = DSM 24301
14 reactions and 25 genes.
The model file names no subsystems; reactions are grouped by the subsystem or pathway that their identifiers have in BiGG, VMH, KEGG or MetaCyc, so a group may be only a fragment of its pathway.
Identifiers like lca:LSEI_0909 are KEGG genes, often of other species, which seem to stand in for this genome's matching genes.

reaction | equation | compartment | EC | gene rule | PMID
rxn06983_c: Protein-N(pai)-phosphohistidine:sugar N(pai)-phosphotransferase | Sorbitol + Protein N-pros-phosphohistidine <-> D-mannitol-1-phosphate + Protein histidine | cytosol | 2.7.1.69 | lca:LSEI_0909 | -
rxn15354_c: D-Mannitol-1-Phosphate:Nad+ 5-Oxidoreductase | NAD + D-mannitol-1-phosphate <-> NADH + H+ + 6-O-phosphonato-beta-D-fructofuranose | cytosol | 1.1.1.140 | lpq:AF91_14095 | -
rxn32684_c: D-mannose-6-phosphate aldose-ketose-isomerase | D-mannose-6-phosphate <-> 6-O-phosphonato-beta-D-fructofuranose | cytosol | 5.3.1.8 | lpq:AF91_00765 | -
rxn32658_c: ATP:D-fructose 6-phosphotransferase | ATP + D-Fructose <-> ADP + H+ + 6-O-phosphonato-beta-D-fructofuranose | cytosol | 2.7.1.1, 2.7.1.4 | bths:CNY62_00330 or esg:EsVE80_02940 | -
rxn06348_c: Protein-N(pai)-phosphohistidine:sugar N(pai)-phosphotransferase | D-Fructose + Protein N-pros-phosphohistidine <-> D-fructose-1-phosphate + Protein histidine | cytosol | 2.7.1.69 | paci:A4V11_00115 or lpq:AF91_07155 or ciu:G4D55_19380 or lkl:DKL58_02055 | -
rxn38459_c: D-Fructose 1-phosphate D-glyceraldehyde-3-phosphate-lyase | D-fructose-1-phosphate <-> D-Glyceraldehyde + Glycerone-phosphate | cytosol | 4.1.2.13 | lca:LSEI_0432 | -
rxn00780_c: ATP:D-glyceraldehyde 3-phosphotransferase | ATP + D-Glyceraldehyde <-> ADP + H+ + Glyceraldehyde3-phosphate | cytosol | 2.7.1.28 | bha:BH3393 | -
rxn30019_c: Fructose-1-Phosphate Kinase | ATP + D-fructose-1-phosphate <-> ADP + H+ + D-fructose-1,6-bisphosphate | cytosol | 2.7.1.56 | lcz:LCAZH_1336 or lrh:LGG_02648 | -
rxn06224_c: Protein-N(pai)-phosphohistidine:sugar N(pai)-phosphotransferase | D-Mannitol + Protein N-pros-phosphohistidine <-> 1-O-phosphonato-D-mannitol + Protein histidine | cytosol | 2.7.1.69 | dat:HRM2_08670 or lrh:LGG_02910 or lrh:LGG_02912 | -
rxn15351_c: Protein-N(pai)-phosphohistidine:sugar N(pai)-phosphotransferase | beta-D-Mannose + Protein N-pros-phosphohistidine <-> D-mannose-6-phosphate + Protein histidine | cytosol | 2.7.1.69 | lpq:AF91_15385 or ess:ATZ33_13400 or vpi:BW732_08345 or lzh:D1B17_12095 or vpi:BW732_08340 | -
rxn14044_c: L-fucose:NAD+ 1-oxidoreductase | L-Fucose + NAD <-> L-Fucono-1,5-lactone + NADH + H+ | cytosol | 1.1.1.122 | ctt:CtCNB1_3104 | -
rxn00634_c: D-Glucitol:NAD+ 2-oxidoreductase | NAD + Sorbitol <-> NADH + H+ + D-Fructose | cytosol | 1.1.1.124, 1.1.1.138, 1.1.1.14 | grc:GI584_16650 | -
rxn15088_c: beta-D-Fructan fructohydrolase | Levan + H2O <-> D-Fructose | cytosol | 3.2.1.80 | marf:CJ739_2575 | -
rxn33633_c: Mannose-1-Phosphate Guanylyltransferase | D-Mannose1-phosphate + GTP -> PPi + GDP-mannose | cytosol | 2.7.7.13 | ful:C4N20_04100 | -

Genes: paci:A4V11_00115, lpq:AF91_07155, ciu:G4D55_19380, lkl:DKL58_02055, lca:LSEI_0909, dat:HRM2_08670, lrh:LGG_02910, lrh:LGG_02912, lpq:AF91_15385, ess:ATZ33_13400, vpi:BW732_08345, lzh:D1B17_12095, vpi:BW732_08340, lpq:AF91_00765, ctt:CtCNB1_3104, grc:GI584_16650, lca:LSEI_0432, marf:CJ739_2575, bths:CNY62_00330, esg:EsVE80_02940, lpq:AF91_14095, ful:C4N20_04100, bha:BH3393, lcz:LCAZH_1336, lrh:LGG_02648